A KEGG organism pathway
Organism: Shewanella baltica OS185 (Prokaryotes > Bacteria > other Gammaproteobacteria > Shewanella)
The steps and any description are KEGG's general ones. This genome's genes are matched to them by orthology.

Reactions:
- Phosphatidylcholine <=> Arachidonate. Phosphatidylcholine + H2O <=> 1-Acyl-sn-glycero-3-phosphocholine + Arachidonate (R01317, EC 3.1.1.4). Catalysed by phospholipase A1/A2: Shew185_0926.
- Leukotriene A4 => Leukotriene B4. Leukotriene A4 + H2O <=> Leukotriene B4 (R03057, EC 3.3.2.6). Catalysed by leukotriene-A4 hydrolase: Shew185_1367, Shew185_2628.

Name of this pathway: Arachidonic acid metabolism - Shewanella baltica OS185
KEGG pathway sbm00590
Class: Metabolism > Lipid metabolism
